Degradation of aromatic compounds - Haemophilus influenzae 10810 (serotype b)
KEGG pathway hiu01220
Organism: Haemophilus influenzae 10810 (serotype b) (Prokaryotes > Bacteria > other Gammaproteobacteria > Haemophilus)
Genes are placed on KEGG's reference pathway by orthology. The organism may not use every step.
Class: Pathway map

Reactions
* 1-Hydroxymethylnaphthalene => 1-Naphthaldehyde. 1-Hydroxymethylnaphthalene + NAD+ <=> 1-Naphthaldehyde + NADH + H+ (R06917, EC 1.1.1.1). Catalysed by S-(hydroxymethyl)glutathione dehydrogenase / alcohol dehydrogenase: HIB_02360.
* (2-Naphthyl)methanol => 2-Naphthaldehyde. (2-Naphthyl)methanol + NAD+ <=> 2-Naphthaldehyde + NADH + H+ (R06927, EC 1.1.1.1). Catalysed by S-(hydroxymethyl)glutathione dehydrogenase / alcohol dehydrogenase: HIB_02360.
